Pathway: RNA polymerase - Chlamydia trachomatis F/SW4
KEGG pathway cfs03020
Organism: Chlamydia trachomatis F/SW4 (Prokaryotes > Bacteria > Chlamydiota > Chlamydia)
Derived from the reference map by orthology, which does not show that the pathway is active here.
Class: Genetic Information Processing > Transcription

## Genes
- rpoB (FSW4_3171): DNA-directed RNA polymerase beta chain [K03043; EC 2.7.7.6]
- rpoC (FSW4_3161): DNA-directed RNA polymerase beta-prime chain [K03046; EC 2.7.7.6]
- rpoA (FSW4_5171): DNA-directed RNA polymerase alpha chain [K03040; EC 2.7.7.6]
